Pathway: Metabolic pathways - Halalkalicoccus jeotgali (part 4 of 6)
KEGG pathway hje01100
Organism: Halalkalicoccus jeotgali (Prokaryotes > Archaea > Methanobacteriota > Halalkalicoccus)
Projected from a reference pathway through KEGG orthologs, so not all of it need apply to this organism.

Further reactions:
  3-Oxodecanoyl-[acp] <=> (3R)-3-Hydroxydecanoyl-[acyl-carrier protein]. (3R)-3-Hydroxydecanoyl-[acyl-carrier protein] + NADP+ <=> 3-Oxodecanoyl-[acp] + NADPH (R04534, EC 1.1.1.100). Catalysed by 3-oxoacyl-[acyl-carrier protein] reductase: HacjB3_00015, HacjB3_09590, HacjB3_15100, HacjB3_17573, HacjB3_17793, HacjB3_18583.
  3-Oxododecanoyl-[acp] <=> (3R)-3-Hydroxydodecanoyl-[acyl-carrier protein]. (3R)-3-Hydroxydodecanoyl-[acyl-carrier protein] + NADP+ <=> 3-Oxododecanoyl-[acp] + NADPH + H+ (R04964, EC 1.1.1.100). Catalysed by 3-oxoacyl-[acyl-carrier protein] reductase: HacjB3_00015, HacjB3_09590, HacjB3_15100, HacjB3_17573, HacjB3_17793, HacjB3_18583.
  3-Oxotetradecanoyl-[acp] <=> (3R)-3-Hydroxytetradecanoyl-[acyl-carrier protein]. (3R)-3-Hydroxytetradecanoyl-[acyl-carrier protein] + NADP+ <=> 3-Oxotetradecanoyl-[acp] + NADPH + H+ (R04566, EC 1.1.1.100). Catalysed by 3-oxoacyl-[acyl-carrier protein] reductase: HacjB3_00015, HacjB3_09590, HacjB3_15100, HacjB3_17573, HacjB3_17793, HacjB3_18583.
  3-Oxohexadecanoyl-[acp] <=> (3R)-3-Hydroxypalmitoyl-[acyl-carrier protein]. (3R)-3-Hydroxypalmitoyl-[acyl-carrier protein] + NADP+ <=> 3-Oxohexadecanoyl-[acp] + NADPH + H+ (R04543, EC 1.1.1.100). Catalysed by 3-oxoacyl-[acyl-carrier protein] reductase: HacjB3_00015, HacjB3_09590, HacjB3_15100, HacjB3_17573, HacjB3_17793, HacjB3_18583.
  Acetyl-CoA <=> Malonyl-CoA. ATP + Acetyl-CoA + HCO3- <=> ADP + Orthophosphate + Malonyl-CoA (R00742, EC 6.4.1.2). Catalysed by acetyl-CoA carboxylase biotin carboxyl carrier protein: HacjB3_02190; acetyl-CoA/propionyl-CoA/long-chain acyl-CoA carboxylase, biotin carboxylase, biotin carboxyl carrier protein: HacjB3_02230, HacjB3_06965; acetyl-CoA/propionyl-CoA carboxylase carboxyl transferase subunit: HacjB3_06955; acetyl-CoA/propionyl-CoA carboxylase, PccX subunit: HacjB3_06960.
  trans,trans-Farnesyl diphosphate <=> Presqualene diphosphate. 2 trans,trans-Farnesyl diphosphate <=> Diphosphate + Presqualene diphosphate (R00702, EC 2.5.1.21). Catalysed by farnesyl-diphosphate farnesyltransferase: HacjB3_11465.
  Presqualene diphosphate <=> Squalene. Presqualene diphosphate + NADPH + H+ <=> Diphosphate + Squalene + NADP+ (R02872, EC 2.5.1.21). Catalysed by farnesyl-diphosphate farnesyltransferase: HacjB3_11465.
  Catechol <=> 2-Hydroxymuconate semialdehyde. Catechol + Oxygen <=> 2-Hydroxymuconate semialdehyde (R00816, EC 1.13.11.2). Catalysed by catechol 2,3-dioxygenase: HacjB3_00360.
  2-Hydroxy-2,4-pentadienoate <=> 4-Hydroxy-2-oxopentanoate. 2-Hydroxy-2,4-pentadienoate + H2O <=> 4-Hydroxy-2-oxopentanoate (R02601, EC 4.2.1.80). Catalysed by 2-keto-4-pentenoate hydratase: HacjB3_16661.
  4-Methylcatechol <=> 2-Hydroxy-5-methyl-cis,cis-muconic semialdehyde. 4-Methylcatechol + Oxygen <=> 2-Hydroxy-5-methyl-cis,cis-muconic semialdehyde (R05295, EC 1.13.11.2). Catalysed by catechol 2,3-dioxygenase: HacjB3_00360.
  3-Oxo-OPC8-CoA <=> OPC6-CoA. OPC6-CoA + Acetyl-CoA <=> CoA + 3-Oxo-OPC8-CoA (R07891, EC 2.3.1.16). Catalysed by acetyl-CoA acyltransferase: HacjB3_04015, HacjB3_16236.
  3-Oxo-OPC6-CoA <=> OPC4-CoA. OPC4-CoA + Acetyl-CoA <=> CoA + 3-Oxo-OPC6-CoA (R07895, EC 2.3.1.16). Catalysed by acetyl-CoA acyltransferase: HacjB3_04015, HacjB3_16236.
  3-Oxo-OPC4-CoA <=> (+)-7-Isojasmonic acid CoA. (+)-7-Isojasmonic acid CoA + Acetyl-CoA <=> CoA + 3-Oxo-OPC4-CoA (R07899, EC 2.3.1.16). Catalysed by acetyl-CoA acyltransferase: HacjB3_04015, HacjB3_16236.
  (R)-3-Hydroxybutanoyl-CoA <=> Crotonoyl-CoA. (R)-3-Hydroxybutanoyl-CoA <=> Crotonoyl-CoA + H2O (R03027, EC 4.2.1.55). Catalysed by 3-hydroxybutyryl-CoA dehydratase: HacjB3_01960.
  (2S)-Ethylmalonyl-CoA <=> (2R)-Ethylmalonyl-CoA (R09979, EC 5.1.99.1). Catalysed by methylmalonyl-CoA/ethylmalonyl-CoA epimerase: HacjB3_14425.
  2-Oxoglutarate <=> L-Glutamate. L-Glutamate + NADP+ + H2O <=> 2-Oxoglutarate + Ammonia + NADPH + H+ (R00248, EC 1.4.1.3). Catalysed by glutamate dehydrogenase (NAD(P)+): HacjB3_00300, HacjB3_11400, HacjB3_18843.
  D-Erythrose 4-phosphate + Glycerone phosphate <=> Sedoheptulose 1,7-bisphosphate. Sedoheptulose 1,7-bisphosphate <=> Glycerone phosphate + D-Erythrose 4-phosphate (R01829, EC 4.1.2.13). Catalysed by fructose-bisphosphate aldolase, class I: HacjB3_11450.
  D-Ribose 5-phosphate <=> D-Ribulose 5-phosphate (R01056, EC 5.3.1.6). Catalysed by ribose 5-phosphate isomerase A: HacjB3_01095.
  7,8-Dihydroneopterin <=> 6-(Hydroxymethyl)-7,8-dihydropterin. 7,8-Dihydroneopterin <=> Glycolaldehyde + 6-(Hydroxymethyl)-7,8-dihydropterin (R03504, EC 4.1.2.25). Catalysed by dihydroneopterin aldolase: HacjB3_14675.
  6-(Hydroxymethyl)-7,8-dihydropterin <=> 6-Hydroxymethyl-7,8-dihydropterin diphosphate. ATP + 6-(Hydroxymethyl)-7,8-dihydropterin <=> AMP + 6-Hydroxymethyl-7,8-dihydropterin diphosphate (R03503, EC 2.7.6.3). Catalysed by 2-amino-4-hydroxy-6-hydroxymethyldihydropteridine diphosphokinase: HacjB3_07605.
  6-(Hydroxymethyl)-7,8-dihydropterin <=> Dihydropteroate. 6-(Hydroxymethyl)-7,8-dihydropterin + 4-Aminobenzoate <=> Dihydropteroate + H2O (R03066, EC 2.5.1.15). Catalysed by dihydropteroate synthase: HacjB3_07600; dihydrofolate synthase / dihydropteroate synthase: HacjB3_13760.
  6-Hydroxymethyl-7,8-dihydropterin diphosphate <=> Dihydropteroate. 6-Hydroxymethyl-7,8-dihydropterin diphosphate + 4-Aminobenzoate <=> Diphosphate + Dihydropteroate (R03067, EC 2.5.1.15). Catalysed by dihydropteroate synthase: HacjB3_07600; dihydrofolate synthase / dihydropteroate synthase: HacjB3_13760.
  Dihydropteroate <=> Dihydrofolate. ATP + Dihydropteroate + L-Glutamate <=> ADP + Orthophosphate + Dihydrofolate (R02237, EC 6.3.2.12). Catalysed by dihydrofolate synthase / dihydropteroate synthase: HacjB3_13760.
  5'-Methylthioadenosine <=> S-Methyl-5-thio-D-ribose 1-phosphate. 5'-Methylthioadenosine + Orthophosphate <=> Adenine + S-Methyl-5-thio-D-ribose 1-phosphate (R01402, EC 2.4.2.28). Catalysed by 5'-methylthioadenosine phosphorylase: HacjB3_13090.
  Sirohydrochlorin <=> Cobalt-sirohydrochlorin. Sirohydrochlorin + Cobalt ion <=> Cobalt-sirohydrochlorin + 2 H+ (R05807, EC 4.99.1.3). Catalysed by sirohydrochlorin cobaltochelatase: HacjB3_08455.
  Cobyrinate <=> Cob(II)yrinate a,c diamide. Cobyrinate + 2 L-Glutamine + 2 ATP + 2 H2O <=> Cob(II)yrinate a,c diamide + 2 L-Glutamate + 2 ADP + 2 Orthophosphate (R05815, EC 6.3.5.11). Catalysed by cobyrinic acid a,c-diamide synthase: HacjB3_12905.
  2-Methyl-6-phytylquinol <=> 2,3-Dimethyl-5-phytylquinol. 2-Methyl-6-phytylquinol + S-Adenosyl-L-methionine <=> 2,3-Dimethyl-5-phytylquinol + S-Adenosyl-L-homocysteine (R07501, EC 2.1.1.295). Catalysed by MPBQ/MSBQ methyltransferase: HacjB3_15446, HacjB3_19178.
  6-Geranylgeranyl-2-methylbenzene-1,4-diol <=> 6-Geranylgeranyl-2,3-dimethylbenzene-1,4-diol. S-Adenosyl-L-methionine + 6-Geranylgeranyl-2-methylbenzene-1,4-diol <=> S-Adenosyl-L-homocysteine + 6-Geranylgeranyl-2,3-dimethylbenzene-1,4-diol (R10710, EC 2.1.1.295). Catalysed by MPBQ/MSBQ methyltransferase: HacjB3_15446, HacjB3_19178.
  Geranylgeranyl diphosphate <=> Prephytoene diphosphate. 2 Geranylgeranyl diphosphate <=> Diphosphate + Prephytoene diphosphate (R02065, EC 2.5.1.32). Catalysed by 15-cis-phytoene synthase: HacjB3_05935.
  Prephytoene diphosphate <=> 15-cis-Phytoene. Prephytoene diphosphate <=> Diphosphate + 15-cis-Phytoene (R04218, EC 2.5.1.32). Catalysed by 15-cis-phytoene synthase: HacjB3_05935.
  (5S,6S)-6-Amino-5-hydroxycyclohexa-1,3-diene-1-carboxylate <=> (1R,6S)-6-Amino-5-oxocyclohex-2-ene-1-carboxylate (R09707, EC 5.3.3.17). Catalysed by trans-2,3-dihydro-3-hydroxyanthranilate isomerase: HacjB3_16426.
  5-Oxopentanoate <=> Glutarate. 5-Oxopentanoate + NAD+ + H2O <=> Glutarate + NADH + H+ (R02401, EC 1.2.1.20). Catalysed by succinate-semialdehyde dehydrogenase / glutarate-semialdehyde dehydrogenase: HacjB3_08010.
  Glutaryl-CoA <=> Crotonoyl-CoA. Glutaryl-CoA + Electron-transferring flavoprotein <=> Crotonoyl-CoA + Reduced electron-transferring flavoprotein + CO2 (R02488, EC 1.3.8.6). Catalysed by glutaryl-CoA dehydrogenase: HacjB3_01195, HacjB3_16286.
  Hydrogenobyrinate <=> Hydrogenobyrinate a,c diamide. Hydrogenobyrinate + 2 L-Glutamine + 2 ATP + 2 H2O <=> Hydrogenobyrinate a,c diamide + 2 Orthophosphate + 2 L-Glutamate + 2 ADP (R05224, EC 6.3.5.9). Catalysed by cobyrinic acid a,c-diamide synthase: HacjB3_12905.
  alpha-D-Glucose 6-phosphate <=> beta-D-Glucose 6-phosphate (R02739, EC 5.3.1.9). Catalysed by glucose-6-phosphate isomerase: HacjB3_04600.
  L-Glutamate <=> L-Glutamyl-tRNA(Glu). tRNA(Glu) + L-Glutamate + ATP <=> L-Glutamyl-tRNA(Glu) + Diphosphate + AMP (R05578, EC 6.1.1.17). Catalysed by glutamyl-tRNA synthetase: gltX (HacjB3_08690).
  2-Phosphoglycolate <=> Glycolate. 2-Phosphoglycolate + H2O <=> Glycolate + Orthophosphate (R01334, EC 3.1.3.18). Catalysed by phosphoglycolate phosphatase: HacjB3_06095, HacjB3_07400; phosphoglycolate phosphatase: HacjB3_10705.
  Glyoxylate + L-Glutamate <=> 2-Oxoglutarate + Glycine. Glycine + 2-Oxoglutarate <=> Glyoxylate + L-Glutamate (R00372, EC 2.6.1.44). Catalysed by alanine-glyoxylate transaminase / serine-glyoxylate transaminase / serine-pyruvate transaminase: HacjB3_03325.
  Glyoxylate <=> Glycine. L-Alanine + Glyoxylate <=> Pyruvate + Glycine (R00369, EC 2.6.1.44). Catalysed by alanine-glyoxylate transaminase / serine-glyoxylate transaminase / serine-pyruvate transaminase: HacjB3_03325.
  3-Ketoglutaryl-[acp] methyl ester <=> 3-Hydroxyglutaryl-[acp] methyl ester. 3-Ketoglutaryl-[acp] methyl ester + NADPH + H+ <=> 3-Hydroxyglutaryl-[acp] methyl ester + NADP+ (R10116, EC 1.1.1.100). Catalysed by 3-oxoacyl-[acyl-carrier protein] reductase: HacjB3_00015, HacjB3_09590, HacjB3_15100, HacjB3_17573, HacjB3_17793, HacjB3_18583.
  3-Ketopimeloyl-[acp] methyl ester <=> 3-Hydroxypimeloyl-[acp] methyl ester. 3-Ketopimeloyl-[acp] methyl ester + NADPH + H+ <=> 3-Hydroxypimeloyl-[acp] methyl ester + NADP+ (R10120, EC 1.1.1.100). Catalysed by 3-oxoacyl-[acyl-carrier protein] reductase: HacjB3_00015, HacjB3_09590, HacjB3_15100, HacjB3_17573, HacjB3_17793, HacjB3_18583.
  Uridine <=> alpha-D-Ribose 1-phosphate. Uridine + Orthophosphate <=> Uracil + alpha-D-Ribose 1-phosphate (R01876, EC 2.4.2.3). Catalysed by uridine phosphorylase: HacjB3_11060.
  Guanosine <=> alpha-D-Ribose 1-phosphate. Guanosine + Orthophosphate <=> Guanine + alpha-D-Ribose 1-phosphate (R02147, EC 2.4.2.15). Catalysed by guanosine phosphorylase: HacjB3_06485.
  D-Ribose 1,5-bisphosphate <=> D-Ribulose 1,5-bisphosphate (R10555, EC 5.3.1.29). Catalysed by ribose 1,5-bisphosphate isomerase: HacjB3_07320.
  Adenylyl-[sulfur-carrier protein] <=> Thiocarboxy-[sulfur-carrier protein]. [Enzyme]-S-sulfanylcysteine + Adenylyl-[sulfur-carrier protein] + Reduced acceptor <=> AMP + Thiocarboxy-[sulfur-carrier protein] + [Enzyme]-cysteine + Acceptor (R07461, EC 2.8.1.4). Catalysed by tRNA uracil 4-sulfurtransferase: HacjB3_07915.
  UDP-glucose <=> UDP-glucuronate. UDP-glucose + H2O + 2 NAD+ <=> UDP-glucuronate + 2 NADH + 2 H+ (R00286, EC 1.1.1.22). Catalysed by UDPglucose 6-dehydrogenase: HacjB3_03390.
  Xylitol <=> D-Xylulose. Xylitol + NAD+ <=> D-Xylulose + NADH + H+ (R01896, EC 1.1.1.14). Catalysed by L-iditol 2-dehydrogenase: HacjB3_02340, HacjB3_19048.
  Phenylacetyl-CoA <=> 2-(1,2-Epoxy-1,2-dihydrophenyl)acetyl-CoA. Phenylacetyl-CoA + Oxygen + NADPH + H+ <=> 2-(1,2-Epoxy-1,2-dihydrophenyl)acetyl-CoA + H2O + NADP+ (R09838, EC 1.14.13.149). Catalysed by ring-1,2-phenylacetyl-CoA epoxidase subunit PaaA: HacjB3_15621; ring-1,2-phenylacetyl-CoA epoxidase subunit PaaC: HacjB3_15606.
  (3S)-3-Hydroxyadipyl-CoA <=> 3-Oxoadipyl-CoA. (3S)-3-Hydroxyadipyl-CoA + NAD+ <=> 3-Oxoadipyl-CoA + NADH + H+ (R06941, EC 1.1.1.157). Catalysed by 3-hydroxybutyryl-CoA dehydrogenase: HacjB3_02635, HacjB3_11455, HacjB3_15686.
  3-Oxoadipyl-CoA <=> Succinyl-CoA. Succinyl-CoA + Acetyl-CoA <=> CoA + 3-Oxoadipyl-CoA (R00829, EC 2.3.1.16). Catalysed by acetyl-CoA acyltransferase: HacjB3_04015, HacjB3_16236.
  Nicotinate D-ribonucleotide <=> Deamino-NAD+. ATP + Nicotinate D-ribonucleotide <=> Diphosphate + Deamino-NAD+ (R03005, EC 2.7.7.1). Catalysed by nicotinamide-nucleotide adenylyltransferase: HacjB3_14275.
  Deamino-NAD+ <=> NAD+. ATP + Deamino-NAD+ + Ammonia <=> AMP + Diphosphate + NAD+ (R00189, EC 6.3.1.5). Catalysed by NAD+ synthase: HacjB3_04365, HacjB3_06015.
  L-Leucine <=> 4-Methyl-2-oxopentanoate. L-Leucine + 2-Oxoglutarate <=> 4-Methyl-2-oxopentanoate + L-Glutamate (R01090, EC 2.6.1.42). Catalysed by branched-chain amino acid aminotransferase: HacjB3_01980.
  3-Methylbutanoyl-CoA <=> 3-Methylcrotonyl-CoA. 3-Methylbutanoyl-CoA + FAD <=> 3-Methylcrotonyl-CoA + FADH2 (R04095, EC 1.3.8.7). Catalysed by acyl-CoA dehydrogenase: HacjB3_11625, HacjB3_12390.
  D-Mannose 6-phosphate <=> D-Mannose 1-phosphate (R01818, EC 5.4.2.8). Catalysed by phosphomannomutase / phosphoglucomutase: HacjB3_00255.
  Oxaloacetate <=> L-Aspartate. L-Aspartate + 2-Oxoglutarate <=> Oxaloacetate + L-Glutamate (R00355, EC 2.6.1.1). Catalysed by aspartate aminotransferase: HacjB3_02670, HacjB3_11810, HacjB3_12420.
  5-Formyl-5,6,7,8-tetrahydromethanopterin <=> 5,10-Methenyltetrahydromethanopterin. 5,10-Methenyltetrahydromethanopterin + H2O <=> 5-Formyl-5,6,7,8-tetrahydromethanopterin + H+ (R03464, EC 3.5.4.27). Catalysed by methenyltetrahydromethanopterin cyclohydrolase: HacjB3_04520.
  5,10-Methylenetetrahydromethanopterin <=> 5-Methyl-5,6,7,8-tetrahydromethanopterin. 5,10-Methylenetetrahydromethanopterin + Reduced coenzyme F420 <=> 5-Methyl-5,6,7,8-tetrahydromethanopterin + Coenzyme F420 (R04464, EC 1.5.98.2). Catalysed by 5,10-methylenetetrahydromethanopterin reductase: HacjB3_04915, HacjB3_13295.
  Coenzyme M 7-mercaptoheptanoylthreonine-phosphate heterodisulfide <=> Coenzyme B + Coenzyme M. Coenzyme B + Coenzyme M + 2 Reduced ferredoxin + 2 CO2 + 2 H+ <=> Coenzyme M 7-mercaptoheptanoylthreonine-phosphate heterodisulfide + 2 Oxidized ferredoxin + 2 Formate (R11944, EC 1.8.98.6). Catalysed by formate dehydrogenase (coenzyme F420) alpha subunit: HacjB3_08400.
  N-Acetyl-L-citrulline <=> L-Citrulline. N-Acetyl-L-citrulline + H2O <=> Acetate + L-Citrulline (R09107, EC 3.5.1.16). Catalysed by acetylornithine deacetylase: HacjB3_00060, HacjB3_13460, HacjB3_18478, HacjB3_18488.
  Indoleglycerol phosphate <=> Indole. Indoleglycerol phosphate <=> Indole + D-Glyceraldehyde 3-phosphate (R02340, EC 4.2.1.20). Catalysed by tryptophan synthase alpha chain: trpA; tryptophan synthase beta chain: HacjB3_00005, HacjB3_14300.
  7,8-Dihydroneopterin 3'-triphosphate <=> 6-Carboxy-5,6,7,8-tetrahydropterin. 7,8-Dihydroneopterin 3'-triphosphate + H2O <=> 6-Carboxy-5,6,7,8-tetrahydropterin + Acetaldehyde + Triphosphate (R09959, EC 4.1.2.50). Catalysed by 6-pyruvoyltetrahydropterin/6-carboxytetrahydropterin synthase: HacjB3_15020.
  6-Carboxy-5,6,7,8-tetrahydropterin <=> 7-Carboxy-7-carbaguanine. 6-Carboxy-5,6,7,8-tetrahydropterin <=> 7-Carboxy-7-carbaguanine + Ammonia (R10002, EC 4.3.99.3). Catalysed by 7-carboxy-7-deazaguanine synthase: HacjB3_15005.
  7-Carboxy-7-carbaguanine <=> 7-Cyano-7-carbaguanine. 2 ATP + Ammonia + 7-Carboxy-7-carbaguanine <=> 2 AMP + 2 Diphosphate + 7-Cyano-7-carbaguanine (R09978, EC 6.3.4.20). Catalysed by 7-cyano-7-deazaguanine synthase: HacjB3_15010.
  Acetate <=> Acetyl-CoA. ATP + Acetate + CoA <=> AMP + Diphosphate + Acetyl-CoA (R00235, EC 6.2.1.1). Catalysed by acetyl-CoA synthetase: HacjB3_00780, HacjB3_10685, HacjB3_11265, HacjB3_11275, HacjB3_11620, HacjB3_12540.
  IMP <=> Inosine. IMP + H2O <=> Inosine + Orthophosphate (R01126, EC 3.1.3.5). Catalysed by 5'/3'-nucleotidase: HacjB3_08045; 5'-nucleotidase / UDP-sugar diphosphatase: HacjB3_00150.
  AMP <=> Adenosine. AMP + H2O <=> Adenosine + Orthophosphate (R00183, EC 3.1.3.5). Catalysed by 5'/3'-nucleotidase: HacjB3_08045; 5'-nucleotidase / UDP-sugar diphosphatase: HacjB3_00150.
  2-trans,6-trans-Farnesal <=> Farnesoic acid. 2-trans,6-trans-Farnesal + NAD+ + H2O <=> Farnesoic acid + NADH + H+ (R08146, EC 1.2.1.3). Catalysed by aldehyde dehydrogenase (NAD+): HacjB3_10575, HacjB3_11375, HacjB3_17563.
  Isocitrate <=> Glyoxylate. Isocitrate <=> Succinate + Glyoxylate (R00479, EC 4.1.3.1). Catalysed by isocitrate/methylisocitrate lyase: HacjB3_05940.
  Urate <=> 5-Hydroxyisourate. Urate + Oxygen + H2O <=> 5-Hydroxyisourate + Hydrogen peroxide (R02106, EC 1.7.3.3). Catalysed by urate oxidase / 2-oxo-4-hydroxy-4-carboxy-5-ureidoimidazoline decarboxylase: HacjB3_16061.
  5-Hydroxyisourate <=> 5-Hydroxy-2-oxo-4-ureido-2,5-dihydro-1H-imidazole-5-carboxylate. 5-Hydroxyisourate + H2O <=> 5-Hydroxy-2-oxo-4-ureido-2,5-dihydro-1H-imidazole-5-carboxylate (R06601, EC 3.5.2.17). Catalysed by 5-hydroxyisourate hydrolase: HacjB3_16056.
  5-Hydroxy-2-oxo-4-ureido-2,5-dihydro-1H-imidazole-5-carboxylate <=> (S)-Allantoin. 5-Hydroxy-2-oxo-4-ureido-2,5-dihydro-1H-imidazole-5-carboxylate <=> (S)-Allantoin + CO2 (R06604, EC 4.1.1.97). Catalysed by 2-oxo-4-hydroxy-4-carboxy-5-ureidoimidazoline decarboxylase: HacjB3_16066; urate oxidase / 2-oxo-4-hydroxy-4-carboxy-5-ureidoimidazoline decarboxylase: HacjB3_16061.
  Maleamate <=> Maleic acid. Maleic acid + Ammonia <=> Maleamate + H2O (R03540, EC 3.5.1.107). Catalysed by maleamate amidohydrolase: HacjB3_03150.
  Maleic acid <=> Fumarate (R01087, EC 5.2.1.1). Catalysed by maleate isomerase: HacjB3_12310.
  L-Threonine <=> 2-Oxobutanoate. L-Threonine <=> 2-Oxobutanoate + Ammonia (R00996, EC 4.3.1.19). Catalysed by threonine dehydratase: HacjB3_01545, HacjB3_03790, HacjB3_10220.
  L-Homocysteine <=> L-Cystathionine. O-Acetyl-L-serine + L-Homocysteine <=> L-Cystathionine + Acetate (R10305, EC 2.5.1.134). Catalysed by cystathionine beta-synthase (O-acetyl-L-serine): HacjB3_11215.
  7,8-Dihydroneopterin 3'-triphosphate <=> 6-Pyruvoyltetrahydropterin. 7,8-Dihydroneopterin 3'-triphosphate <=> 6-Pyruvoyltetrahydropterin + Triphosphate (R04286, EC 4.2.3.12). Catalysed by 6-pyruvoyltetrahydropterin/6-carboxytetrahydropterin synthase: HacjB3_15020.
  L-Tyrosine <=> Tyramine. L-Tyrosine <=> Tyramine + CO2 (R00736, EC 4.1.1.25). Catalysed by tyrosine decarboxylase / aspartate 1-decarboxylase: HacjB3_13125.
  Ammonia <=> L-Glutamine. ATP + L-Glutamate + Ammonia <=> ADP + Orthophosphate + L-Glutamine (R00253, EC 6.3.1.2). Catalysed by glutamine synthetase: HacjB3_03690.
  Very-long-chain acyl-CoA <=> Very-long-chain alpha-carboxyacyl-CoA. ATP + Very-long-chain acyl-CoA + HCO3- <=> ADP + Orthophosphate + Very-long-chain alpha-carboxyacyl-CoA (R13256, EC 6.4.1.-). Catalysed by acetyl-CoA/propionyl-CoA/long-chain acyl-CoA carboxylase, biotin carboxylase, biotin carboxyl carrier protein: HacjB3_02230, HacjB3_06965.
  (2R)-3-Sulfolactate <=> 3-Sulfopyruvate. (2R)-3-Sulfolactate + NAD+ <=> 3-Sulfopyruvate + NADH + H+ (R07136, EC 1.1.1.37). Catalysed by malate dehydrogenase: HacjB3_00765, HacjB3_17638.
  N-Acetylornithine <=> L-Ornithine. N-Acetylornithine + H2O <=> Acetate + L-Ornithine (R00669, EC 3.5.1.16). Catalysed by acetylornithine deacetylase: HacjB3_00060, HacjB3_13460, HacjB3_18478, HacjB3_18488.
  L-Arginine <=> L-Ornithine + Urea. L-Arginine + H2O <=> L-Ornithine + Urea (R00551, EC 3.5.3.1). Catalysed by arginase: HacjB3_11075.
  L-Aspartate 4-semialdehyde <=> L-2,4-Diaminobutanoate. L-Glutamate + L-Aspartate 4-semialdehyde <=> 2-Oxoglutarate + L-2,4-Diaminobutanoate (R06977, EC 2.6.1.76). Catalysed by diaminobutyrate-2-oxoglutarate transaminase: HacjB3_03795, HacjB3_18483.
  D-Mannonate <=> 2-Dehydro-3-deoxy-D-gluconate. D-Mannonate <=> 2-Dehydro-3-deoxy-D-gluconate + H2O (R05606, EC 4.2.1.8). Catalysed by mannonate dehydratase: HacjB3_02380.
  L-Aspartate <=> beta-Alanine. L-Aspartate <=> beta-Alanine + CO2 (R00489, EC 4.1.1.11). Catalysed by tyrosine decarboxylase / aspartate 1-decarboxylase: HacjB3_13125.
  D-Altronate <=> 2-Dehydro-3-deoxy-D-gluconate. D-Altronate <=> 2-Dehydro-3-deoxy-D-gluconate + H2O (R01540, EC 4.2.1.7). Catalysed by altronate dehydratase small subunit: HacjB3_02350; altronate dehydratase large subunit: HacjB3_02345, HacjB3_02355.
  Acetoacetate <=> (R)-3-Hydroxybutanoate. (R)-3-Hydroxybutanoate + NAD+ <=> Acetoacetate + NADH + H+ (R01361, EC 1.1.1.30). Catalysed by 3-hydroxybutyrate dehydrogenase: HacjB3_04110.
  3-Aminopropanal <=> beta-Alanine. 3-Aminopropanal + NAD+ + H2O <=> beta-Alanine + NADH + H+ (R00904, EC 1.2.1.3). Catalysed by aldehyde dehydrogenase (NAD+): HacjB3_10575, HacjB3_11375, HacjB3_17563.
  D-Glucose 1-phosphate <=> dTDP-glucose. dTTP + D-Glucose 1-phosphate <=> Diphosphate + dTDP-glucose (R02328, EC 2.7.7.24). Catalysed by glucose-1-phosphate thymidylyltransferase: HacjB3_02680, HacjB3_03500, HacjB3_03565, HacjB3_12685; UDP-N-acetylglucosamine diphosphorylase / glucose-1-phosphate thymidylyltransferase / UDP-N-acetylgalactosamine diphosphorylase / glucosamine-1-phosphate N-acetyltransferase / galactosamine-1-phosphate N-acetyltransferase: HacjB3_01710.
  L-Glutamate + L-Cysteine <=> gamma-L-Glutamyl-L-cysteine. ATP + L-Glutamate + L-Cysteine <=> ADP + Orthophosphate + gamma-L-Glutamyl-L-cysteine (R00894, EC 6.3.2.2). Catalysed by glutamate---cysteine ligase / carboxylate-amine ligase: HacjB3_07800.
  GDP-mannose <=> GDP-4-dehydro-6-deoxy-D-mannose. GDP-mannose <=> GDP-4-dehydro-6-deoxy-D-mannose + H2O (R00888, EC 4.2.1.47). Catalysed by GDPmannose 4,6-dehydratase: HacjB3_07655.
  1D-myo-Inositol 3-phosphate <=> myo-Inositol. 1D-myo-Inositol 3-phosphate + H2O <=> myo-Inositol + Orthophosphate (R01187, EC 3.1.3.25). Catalysed by myo-inositol-1(or 4)-monophosphatase: HacjB3_04250.
  N4-Acetylaminobutanal <=> 4-Acetamidobutanoate. N4-Acetylaminobutanal + NAD+ + H2O <=> 4-Acetamidobutanoate + NADH + H+ (R05050, EC 1.2.1.3). Catalysed by aldehyde dehydrogenase (NAD+): HacjB3_10575, HacjB3_11375, HacjB3_17563.
  (S)-Malate <=> Pyruvate + CO2. (S)-Malate + NADP+ <=> Pyruvate + CO2 + NADPH + H+ (R00216, EC 1.1.1.40). Catalysed by malate dehydrogenase (oxaloacetate-decarboxylating)(NADP+): HacjB3_09740.
  3'-Phosphoadenylyl sulfate <=> Sulfite. Thioredoxin + 3'-Phosphoadenylyl sulfate <=> Thioredoxin disulfide + Sulfite + Adenosine 3',5'-bisphosphate (R02021, EC 1.8.4.8). Catalysed by phosphoadenosine phosphosulfate reductase: HacjB3_14040, HacjB3_14050.
  UDP-alpha-D-galactose <=> UDP-glucose. UDP-glucose <=> UDP-alpha-D-galactose (R00291, EC 5.1.3.2). Catalysed by UDP-glucose 4-epimerase: HacjB3_02390, HacjB3_02545, HacjB3_03090, HacjB3_03415.
  2-Oxo-2,3-dihydrofuran-5-acetate <=> 3-Oxoadipate. 2-Oxo-2,3-dihydrofuran-5-acetate + H2O <=> 3-Oxoadipate (R02991, EC 3.1.1.24). Catalysed by 3-oxoadipate enol-lactonase: HacjB3_11895.
  dTDP-4-dehydro-beta-L-rhamnose <=> dTDP-L-rhamnose. dTDP-L-rhamnose + NADP+ <=> dTDP-4-dehydro-beta-L-rhamnose + NADPH + H+ (R02777, EC 1.1.1.133). Catalysed by dTDP-4-dehydrorhamnose reductase: HacjB3_07650.
  2,5-Dioxopentanoate <=> 2-Oxoglutarate. 2,5-Dioxopentanoate + NADP+ + H2O <=> 2-Oxoglutarate + NADPH + H+ (R00264, EC 1.2.1.3). Catalysed by aldehyde dehydrogenase (NAD+): HacjB3_10575, HacjB3_11375, HacjB3_17563.
  L-Proline <=> (S)-1-Pyrroline-5-carboxylate. L-Proline + Quinone <=> (S)-1-Pyrroline-5-carboxylate + Hydroquinone (R01253, EC 1.5.5.2). Catalysed by proline dehydrogenase: HacjB3_01060.
  GMP <=> Guanosine. GMP + H2O <=> Guanosine + Orthophosphate (R01227, EC 3.1.3.5). Catalysed by 5'/3'-nucleotidase: HacjB3_08045; 5'-nucleotidase / UDP-sugar diphosphatase: HacjB3_00150.
  Ectoine <=> N(alpha)-Acetyl-L-2,4-diaminobutyrate. Ectoine + H2O <=> N(alpha)-Acetyl-L-2,4-diaminobutyrate (R09800, EC 3.5.4.44). Catalysed by ectoine hydrolase: HacjB3_03825.
  alpha-D-Glucose 6-phosphate <=> D-Glucose 1-phosphate. D-Glucose 1-phosphate <=> alpha-D-Glucose 6-phosphate (R00959, EC 5.4.2.2). Catalysed by phosphomannomutase / phosphoglucomutase: HacjB3_00255.
  Phosphatidylserine <=> Phosphatidylethanolamine. Phosphatidylserine <=> Phosphatidylethanolamine + CO2 (R02055, EC 4.1.1.65). Catalysed by phosphatidylserine decarboxylase: HacjB3_09400.
  Dihydrolipoylprotein <=> Enzyme N6-(dihydrolipoyl)lysine. Dihydrolipoylprotein + Lipoyl-carrier protein E2 <=> Glycine cleavage system H + Enzyme N6-(dihydrolipoyl)lysine (R12432, EC 2.3.1.204). Catalysed by lipoyl-[GcvH]:protein N-lipoyltransferase: HacjB3_14860.
  L-Arogenate <=> L-Phenylalanine. L-Arogenate <=> L-Phenylalanine + H2O + CO2 (R00691, EC 4.2.1.51). Catalysed by prephenate dehydratase: HacjB3_00145.
  D-Glucose 1-phosphate <=> D-Glucose 6-phosphate (R08639, EC 5.4.2.2). Catalysed by phosphomannomutase / phosphoglucomutase: HacjB3_00255.
  2-Methyl-6-solanyl-1,4-benzoquinol <=> Plastoquinol-9. S-Adenosyl-L-methionine + 2-Methyl-6-solanyl-1,4-benzoquinol <=> S-Adenosyl-L-homocysteine + Plastoquinol-9 (R10709, EC 2.1.1.295). Catalysed by MPBQ/MSBQ methyltransferase: HacjB3_15446, HacjB3_19178.
  UDP-N-acetyl-alpha-D-glucosamine <=> UDP-N-acetyl-D-mannosamine (R00420, EC 5.1.3.14). Catalysed by UDP-N-acetylglucosamine 2-epimerase (non-hydrolysing): HacjB3_10370.
  Hexadecanoic acid <=> Palmitoyl-CoA. ATP + Hexadecanoic acid + CoA <=> AMP + Palmitoyl-CoA + Diphosphate (R01280, EC 6.2.1.3). Catalysed by long-chain-fatty-acid---CoA ligase: HacjB3_04145, HacjB3_16291.
  Ubiquinone + NADH + H+ => Ubiquinol + NAD+. Ubiquinone + NADH + H+ + 4 H+ <=> Ubiquinol + NAD+ + 4 H+ (R11945, EC 7.1.1.2). Catalysed by NADH-quinone oxidoreductase subunit A: HacjB3_11695; NADH-quinone oxidoreductase subunit B: HacjB3_11690; NADH-quinone oxidoreductase subunit F: HacjB3_00455; NADH-quinone oxidoreductase subunit H: HacjB3_11680; NADH-quinone oxidoreductase subunit I: HacjB3_11675; NADH-quinone oxidoreductase subunit J: HacjB3_11670; NADH-quinone oxidoreductase subunit K: HacjB3_11660; NADH-quinone oxidoreductase subunit L: HacjB3_11655; NADH-quinone oxidoreductase subunit N: HacjB3_11645; NADH-quinone oxidoreductase subunit C/D: HacjB3_11685, HacjB3_18423.
  D-Ribose 5-phosphate <=> 5-Phospho-alpha-D-ribose 1-diphosphate. ATP + D-Ribose 5-phosphate <=> AMP + 5-Phospho-alpha-D-ribose 1-diphosphate (R01049, EC 2.7.6.1). Catalysed by ribose-phosphate pyrophosphokinase: HacjB3_00265.
  D-Ribose 5-phosphate + D-Glyceraldehyde 3-phosphate + L-Glutamine <=> Pyridoxal phosphate. D-Ribose 5-phosphate + D-Glyceraldehyde 3-phosphate + L-Glutamine <=> Pyridoxal phosphate + L-Glutamate + 3 H2O + Orthophosphate (R10089, EC 4.3.3.6). Catalysed by pyridoxal 5'-phosphate synthase pdxS subunit: HacjB3_06190; pyridoxal 5'-phosphate synthase pdxT subunit: HacjB3_13370.
  2-Oxoadipate <=> Glutaryl-CoA. 2-Oxoadipate + CoA + NAD+ <=> Glutaryl-CoA + CO2 + NADH + H+ (R01933, EC 1.2.1.-). Catalysed by dihydrolipoyl dehydrogenase: HacjB3_00135.
  Cadaverine <=> N-Hydroxycadaverine. Cadaverine + FADH2 + Oxygen <=> N-Hydroxycadaverine + FAD + H2O (R13598, EC 1.14.13.-). Catalysed by putrescine/cadaverine/1,3-diaminopropane N-hydroxylase: HacjB3_15891.
  3-Oxostearoyl-[acp] <=> (3R)-3-Hydroxyoctadecanoyl-[acyl-carrier protein]. 3-Oxostearoyl-[acp] + NADPH + H+ <=> (3R)-3-Hydroxyoctadecanoyl-[acyl-carrier protein] + NADP+ (R07763, EC 1.1.1.100). Catalysed by 3-oxoacyl-[acyl-carrier protein] reductase: HacjB3_00015, HacjB3_09590, HacjB3_15100, HacjB3_17573, HacjB3_17793, HacjB3_18583.
  Octanoic acid <=> [Lipoyl-carrier protein E2]-N6-octanoyl-L-lysine. ATP + Octanoic acid + Lipoyl-carrier protein E2 <=> [Lipoyl-carrier protein E2]-N6-octanoyl-L-lysine + AMP + Diphosphate (R12429, EC 6.3.1.20). Catalysed by lipoate---protein ligase: HacjB3_13620.
  Retinol <=> Retinal. Retinol + NAD+ <=> Retinal + NADH + H+ (R02124, EC 1.1.1.1). Catalysed by alcohol dehydrogenase: HacjB3_09660; alcohol dehydrogenase, propanol-preferring: HacjB3_09660, HacjB3_10120.
  Acetoacetyl-CoA <=> (S)-3-Hydroxybutanoyl-CoA. (S)-3-Hydroxybutanoyl-CoA + NADP+ <=> Acetoacetyl-CoA + NADPH + H+ (R01976, EC 1.1.1.157). Catalysed by 3-hydroxybutyryl-CoA dehydrogenase: HacjB3_02635, HacjB3_11455, HacjB3_15686.
  (R)-3-Hydroxybutanoyl-CoA <=> Poly-beta-hydroxybutyrate. n (R)-3-Hydroxybutanoyl-CoA <=> Poly-beta-hydroxybutyrate + n CoA (R04254, EC 2.3.1.304). Catalysed by poly[(R)-3-hydroxyalkanoate] polymerase subunit PhaC: HacjB3_09595; poly[(R)-3-hydroxyalkanoate] polymerase subunit PhaE: HacjB3_09600.
  3-Oxopropanoate <=> beta-Alanine. beta-Alanine + 2-Oxoglutarate <=> 3-Oxopropanoate + L-Glutamate (R00908, EC 2.6.1.19, 2.6.1.55). Catalysed by 4-aminobutyrate aminotransferase: HacjB3_03830, HacjB3_09035; taurine---2-oxoglutarate transaminase: HacjB3_14725.
